A KEGG organism pathway
Organism: Desulfonema magnum (Prokaryotes > Bacteria > Thermodesulfobacteriota > Desulfonema)
Derived from the reference map by orthology, which does not show that the pathway is active here.

Reaction sequence 1:
1) Pyruvate => (S)-2-Acetolactate. (S)-2-Acetolactate + CO2 <=> 2 Pyruvate (R00226, EC 2.2.1.6). Catalysed by acetolactate synthase I/II/III large subunit: ilvB (dnm_015130), dnm_032190; acetolactate synthase I/III small subunit: ilvH (dnm_015120).
2) (S)-2-Acetolactate <=> 3-Hydroxy-3-methyl-2-oxobutanoic acid (R05071, EC 1.1.1.86). Catalysed by ketol-acid reductoisomerase: ilvC (dnm_015110).
3) 3-Hydroxy-3-methyl-2-oxobutanoic acid => (R)-2,3-Dihydroxy-3-methylbutanoate. (R)-2,3-Dihydroxy-3-methylbutanoate + NADP+ <=> 3-Hydroxy-3-methyl-2-oxobutanoic acid + NADPH + H+ (R04440, EC 1.1.1.86). Catalysed by ketol-acid reductoisomerase: ilvC.
- Alternative to steps 2-3: (S)-2-Acetolactate => (R)-2,3-Dihydroxy-3-methylbutanoate. (R)-2,3-Dihydroxy-3-methylbutanoate + NADP+ <=> (S)-2-Acetolactate + NADPH + H+ (R04439, EC 1.1.1.86). Catalysed by ketol-acid reductoisomerase: ilvC.
4) (R)-2,3-Dihydroxy-3-methylbutanoate => 3-Methyl-2-oxobutanoic acid. (R)-2,3-Dihydroxy-3-methylbutanoate <=> 3-Methyl-2-oxobutanoic acid + H2O (R04441, EC 4.2.1.9). Catalysed by dihydroxy-acid dehydratase: ilvD (dnm_015180).
5) 3-Methyl-2-oxobutanoic acid <=> L-Valine. L-Valine + 2-Oxoglutarate <=> 3-Methyl-2-oxobutanoic acid + L-Glutamate (R01214, EC 2.6.1.42). Catalysed by branched-chain amino acid aminotransferase: dnm_064100, ilvE (dnm_084410).
6) New starting compound: 2-Oxobutanoate => (S)-2-Aceto-2-hydroxybutanoate. Pyruvate + 2-Oxobutanoate <=> (S)-2-Aceto-2-hydroxybutanoate + CO2 (R08648, EC 2.2.1.6). Catalysed by acetolactate synthase I/II/III large subunit: ilvB, dnm_032190; acetolactate synthase I/III small subunit: ilvH.
7) (S)-2-Aceto-2-hydroxybutanoate <=> (R)-3-Hydroxy-3-methyl-2-oxopentanoate (R05069, EC 1.1.1.86). Catalysed by ketol-acid reductoisomerase: ilvC.
8) (R)-3-Hydroxy-3-methyl-2-oxopentanoate => (R)-2,3-Dihydroxy-3-methylpentanoate. (R)-2,3-Dihydroxy-3-methylpentanoate + NADP+ <=> (R)-3-Hydroxy-3-methyl-2-oxopentanoate + NADPH + H+ (R05068, EC 1.1.1.86). Catalysed by ketol-acid reductoisomerase: ilvC.
9) (R)-2,3-Dihydroxy-3-methylpentanoate => (S)-3-Methyl-2-oxopentanoic acid. (R)-2,3-Dihydroxy-3-methylpentanoate <=> (S)-3-Methyl-2-oxopentanoic acid + H2O (R05070, EC 4.2.1.9). Catalysed by dihydroxy-acid dehydratase: ilvD.
10) (S)-3-Methyl-2-oxopentanoic acid <=> L-Isoleucine. L-Isoleucine + 2-Oxoglutarate <=> (S)-3-Methyl-2-oxopentanoic acid + L-Glutamate (R02199, EC 2.6.1.42). Catalysed by branched-chain amino acid aminotransferase: dnm_064100, ilvE.

Reaction sequence 2:
1) L-Aspartate => 4-Phospho-L-aspartate. ATP + L-Aspartate <=> ADP + 4-Phospho-L-aspartate (R00480, EC 2.7.2.4). Catalysed by aspartate kinase: lysC (dnm_019670).
2) 4-Phospho-L-aspartate => L-Aspartate 4-semialdehyde. L-Aspartate 4-semialdehyde + Orthophosphate + NADP+ <=> 4-Phospho-L-aspartate + NADPH + H+ (R02291, EC 1.2.1.11). Catalysed by aspartate-semialdehyde dehydrogenase: asd (dnm_006540).
3) L-Aspartate 4-semialdehyde => (2S,4S)-4-Hydroxy-2,3,4,5-tetrahydrodipicolinate. L-Aspartate 4-semialdehyde + Pyruvate <=> (2S,4S)-4-Hydroxy-2,3,4,5-tetrahydrodipicolinate + H2O (R10147, EC 4.3.3.7). Catalysed by 4-hydroxy-tetrahydrodipicolinate synthase: dapA (dnm_055420).
4) (2S,4S)-4-Hydroxy-2,3,4,5-tetrahydrodipicolinate => 2,3,4,5-Tetrahydrodipicolinate. 2,3,4,5-Tetrahydrodipicolinate + NAD+ + H2O <=> (2S,4S)-4-Hydroxy-2,3,4,5-tetrahydrodipicolinate + NADH + H+ (R04198, EC 1.17.1.8). Catalysed by 4-hydroxy-tetrahydrodipicolinate reductase: dapB (dnm_054810). Alternatively: 2,3,4,5-Tetrahydrodipicolinate + NADP+ + H2O <=> (2S,4S)-4-Hydroxy-2,3,4,5-tetrahydrodipicolinate + NADPH + H+ (R04199, EC 1.17.1.8). Catalysed by 4-hydroxy-tetrahydrodipicolinate reductase: dapB.
5) 2,3,4,5-Tetrahydrodipicolinate => LL-2,6-Diaminoheptanedioate. LL-2,6-Diaminoheptanedioate + 2-Oxoglutarate <=> 2,3,4,5-Tetrahydrodipicolinate + L-Glutamate + H2O (R07613, EC 2.6.1.83). Catalysed by LL-diaminopimelate aminotransferase: dapL (dnm_010970).
6) LL-2,6-Diaminoheptanedioate <=> meso-2,6-Diaminoheptanedioate (R02735, EC 5.1.1.7). Catalysed by diaminopimelate epimerase: dapF (dnm_046150), dnm_100270.
7) meso-2,6-Diaminoheptanedioate => L-Lysine. meso-2,6-Diaminoheptanedioate <=> L-Lysine + CO2 (R00451, EC 4.1.1.20). Catalysed by diaminopimelate decarboxylase: dnm_008350, dnm_009910.

Reaction sequence 3:
1) Phosphoenolpyruvate + D-Erythrose 4-phosphate => 2-Dehydro-3-deoxy-D-arabino-heptonate 7-phosphate. Phosphoenolpyruvate + D-Erythrose 4-phosphate + H2O <=> 2-Dehydro-3-deoxy-D-arabino-heptonate 7-phosphate + Orthophosphate (R01826, EC 2.5.1.54). Catalysed by 3-deoxy-7-phosphoheptulonate synthase: aroF (dnm_039870).
2) 2-Dehydro-3-deoxy-D-arabino-heptonate 7-phosphate => 3-Dehydroquinate. 2-Dehydro-3-deoxy-D-arabino-heptonate 7-phosphate <=> 3-Dehydroquinate + Orthophosphate (R03083, EC 4.2.3.4). Catalysed by 3-dehydroquinate synthase: aroB2 (dnm_039890).
3) 3-Dehydroquinate => 3-Dehydroshikimate. 3-Dehydroquinate <=> 3-Dehydroshikimate + H2O (R03084, EC 4.2.1.10). Catalysed by 3-dehydroquinate dehydratase II: aoQ (dnm_096110).
4) 3-Dehydroshikimate => Shikimate. Shikimate + NADP+ <=> 3-Dehydroshikimate + NADPH + H+ (R02413, EC 1.1.1.25). Catalysed by shikimate dehydrogenase: aroE1 (dnm_033580), aroE2 (dnm_037750).
5) Shikimate => Shikimate 3-phosphate. ATP + Shikimate <=> ADP + Shikimate 3-phosphate (R02412, EC 2.7.1.71). Catalysed by shikimate kinase: aroK (dnm_031160).
6) Shikimate 3-phosphate => 5-O-(1-Carboxyvinyl)-3-phosphoshikimate. Phosphoenolpyruvate + Shikimate 3-phosphate <=> Orthophosphate + 5-O-(1-Carboxyvinyl)-3-phosphoshikimate (R03460, EC 2.5.1.19). Catalysed by 3-phosphoshikimate 1-carboxyvinyltransferase: aroA1 (dnm_031150).
7) 5-O-(1-Carboxyvinyl)-3-phosphoshikimate => Chorismate. 5-O-(1-Carboxyvinyl)-3-phosphoshikimate <=> Chorismate + Orthophosphate (R01714, EC 4.2.3.5). Catalysed by chorismate synthase: aroC (dnm_031210).

Reaction sequence 4:
1) Chorismate => Anthranilate. Chorismate + Ammonia <=> Anthranilate + Pyruvate + H2O (R00985, EC 4.1.3.27). Catalysed by anthranilate synthase component I: trpE (dnm_064640); anthranilate synthase component II: TrpG (dnm_064650). Alternatively: Chorismate + L-Glutamine <=> Anthranilate + Pyruvate + L-Glutamate (R00986, EC 4.1.3.27). Catalysed by anthranilate synthase component I: trpE; anthranilate synthase component II: TrpG.
2) Anthranilate => N-(5-Phospho-D-ribosyl)anthranilate. N-(5-Phospho-D-ribosyl)anthranilate + Diphosphate <=> Anthranilate + 5-Phospho-alpha-D-ribose 1-diphosphate (R01073, EC 2.4.2.18). Catalysed by anthranilate phosphoribosyltransferase: trpD1 (dnm_036790), trpD2 (dnm_064660).
3) N-(5-Phospho-D-ribosyl)anthranilate <=> 1-(2-Carboxyphenylamino)-1-deoxy-D-ribulose 5-phosphate (R03509, EC 5.3.1.24). Catalysed by phosphoribosylanthranilate isomerase: trpF1 (dnm_005850), trpF2 (dnm_024010), dnm_043550.
4) 1-(2-Carboxyphenylamino)-1-deoxy-D-ribulose 5-phosphate => Indoleglycerol phosphate. 1-(2-Carboxyphenylamino)-1-deoxy-D-ribulose 5-phosphate <=> Indoleglycerol phosphate + CO2 + H2O (R03508, EC 4.1.1.48). Catalysed by indole-3-glycerol phosphate synthase: trpC (dnm_064670).
5) Indoleglycerol phosphate => L-Tryptophan. L-Serine + Indoleglycerol phosphate <=> L-Tryptophan + D-Glyceraldehyde 3-phosphate + H2O (R02722, EC 4.2.1.20). Catalysed by tryptophan synthase alpha chain: trpA (dnm_024040); tryptophan synthase beta chain: trpB1 (dnm_024020); tryptophan synthase beta chain: trpB2 (dnm_028150).

Reaction sequence 5:
1) Glycerone phosphate <=> D-Glyceraldehyde 3-phosphate. D-Glyceraldehyde 3-phosphate <=> Glycerone phosphate (R01015, EC 5.3.1.1). Catalysed by triosephosphate isomerase (TIM): tpiA1 (dnm_023020), tpiA2 (dnm_030900).
2) D-Glyceraldehyde 3-phosphate <=> 3-Phospho-D-glyceroyl phosphate. D-Glyceraldehyde 3-phosphate + Orthophosphate + NAD+ <=> 3-Phospho-D-glyceroyl phosphate + NADH + H+ (R01061, EC 1.2.1.12). Catalysed by glyceraldehyde 3-phosphate dehydrogenase (phosphorylating): gap (dnm_024810), gapB (dnm_092270).
3) 3-Phospho-D-glyceroyl phosphate <=> 3-Phospho-D-glycerate. ATP + 3-Phospho-D-glycerate <=> ADP + 3-Phospho-D-glyceroyl phosphate (R01512, EC 2.7.2.3). Catalysed by phosphoglycerate kinase: pgk (dnm_003590).
4) 3-Phospho-D-glycerate <=> 2-Phospho-D-glycerate. 2-Phospho-D-glycerate <=> 3-Phospho-D-glycerate (R01518, EC 5.4.2.12). Catalysed by 2,3-bisphosphoglycerate-independent phosphoglycerate mutase: gpmI (dnm_071260); 2,3-bisphosphoglycerate-independent phosphoglycerate mutase: apgM (dnm_070630).
5) 2-Phospho-D-glycerate <=> Phosphoenolpyruvate. 2-Phospho-D-glycerate <=> Phosphoenolpyruvate + H2O (R00658, EC 4.2.1.11). Catalysed by enolase 1/2/3: dnm_014920.
6) Phosphoenolpyruvate => Pyruvate. ATP + Pyruvate <=> ADP + Phosphoenolpyruvate (R00200, EC 2.7.1.40). Catalysed by pyruvate kinase: pyk (dnm_064270).

Reaction sequence 6:
1) L-Aspartate => 4-Phospho-L-aspartate. Reaction R00480 (lysC), as in step 1 of reaction sequence 2.
2) 4-Phospho-L-aspartate => L-Aspartate 4-semialdehyde. Reaction R02291 (asd), as in step 2 of reaction sequence 2.
3) L-Aspartate 4-semialdehyde => L-Homoserine. L-Homoserine + NAD+ <=> L-Aspartate 4-semialdehyde + NADH + H+ (R01773, EC 1.1.1.3). Catalysed by homoserine dehydrogenase: hom (dnm_053360). Alternatively: L-Homoserine + NADP+ <=> L-Aspartate 4-semialdehyde + NADPH + H+ (R01775, EC 1.1.1.3). Catalysed by homoserine dehydrogenase: hom.
4) L-Homoserine => O-Phospho-L-homoserine. ATP + L-Homoserine <=> ADP + O-Phospho-L-homoserine (R01771, EC 2.7.1.39). Catalysed by phosphoserine / homoserine phosphotransferase: dnm_053380.
5) O-Phospho-L-homoserine => L-Threonine. O-Phospho-L-homoserine + H2O <=> L-Threonine + Orthophosphate (R01466, EC 4.2.3.1). Catalysed by threonine synthase: dnm_022990, thrC (dnm_063100).

Reaction sequence 7:
1) L-Glutamate => N-Acetyl-L-glutamate. Acetyl-CoA + L-Glutamate <=> CoA + N-Acetyl-L-glutamate (R00259, EC 2.3.1.1). Catalysed by amino-acid N-acetyltransferase: dnm_064430; glutamate N-acetyltransferase / amino-acid N-acetyltransferase: argJ (dnm_019240).
2) N-Acetyl-L-glutamate => N-Acetyl-L-glutamate 5-phosphate. ATP + N-Acetyl-L-glutamate <=> ADP + N-Acetyl-L-glutamate 5-phosphate (R02649, EC 2.7.2.8). Catalysed by acetylglutamate kinase: argB (dnm_071110).
3) N-Acetyl-L-glutamate 5-phosphate => N-Acetyl-L-glutamate 5-semialdehyde. N-Acetyl-L-glutamate 5-semialdehyde + Orthophosphate + NADP+ <=> N-Acetyl-L-glutamate 5-phosphate + NADPH + H+ (R03443, EC 1.2.1.38). Catalysed by N-acetyl-gamma-glutamyl-phosphate reductase: argC (dnm_023950).
4) N-Acetyl-L-glutamate 5-semialdehyde => N-Acetylornithine. N-Acetylornithine + 2-Oxoglutarate <=> N-Acetyl-L-glutamate 5-semialdehyde + L-Glutamate (R02283, EC 2.6.1.11). Catalysed by acetylornithine/N-succinyldiaminopimelate aminotransferase: argD (dnm_071100).
5) N-Acetylornithine => L-Ornithine. N-Acetylornithine + L-Glutamate <=> L-Ornithine + N-Acetyl-L-glutamate (R02282, EC 2.3.1.35). Catalysed by glutamate N-acetyltransferase / amino-acid N-acetyltransferase: argJ.

Reaction sequence 8:
1) D-Fructose 6-phosphate + D-Glyceraldehyde 3-phosphate <=> D-Erythrose 4-phosphate + D-Xylulose 5-phosphate (R01067, EC 2.2.1.1). Catalysed by transketolase: tkt (dnm_061930).
2) D-Erythrose 4-phosphate + D-Fructose 6-phosphate <=> Sedoheptulose 7-phosphate + D-Glyceraldehyde 3-phosphate. Sedoheptulose 7-phosphate + D-Glyceraldehyde 3-phosphate <=> D-Erythrose 4-phosphate + D-Fructose 6-phosphate (R08575, EC 2.2.1.2). Catalysed by transaldolase: tal (dnm_034480).
3) Sedoheptulose 7-phosphate + D-Glyceraldehyde 3-phosphate <=> D-Ribose 5-phosphate + D-Xylulose 5-phosphate (R01641, EC 2.2.1.1). Catalysed by transketolase: tkt.
4) D-Xylulose 5-phosphate <=> D-Ribulose 5-phosphate. D-Ribulose 5-phosphate <=> D-Xylulose 5-phosphate (R01529, EC 5.1.3.1). Catalysed by ribulose-phosphate 3-epimerase: rpe (dnm_096100).
5) D-Ribulose 5-phosphate <=> D-Ribose 5-phosphate. D-Ribose 5-phosphate <=> D-Ribulose 5-phosphate (R01056, EC 5.3.1.6). Catalysed by ribose 5-phosphate isomerase B: rpiB (dnm_024160).

Reaction sequence 9:
1) 3-Phospho-D-glycerate <=> 3-Phosphonooxypyruvate. 3-Phospho-D-glycerate + NAD+ <=> 3-Phosphonooxypyruvate + NADH + H+ (R01513, EC 1.1.1.95). Catalysed by D-3-phosphoglycerate dehydrogenase / 2-oxoglutarate reductase: dnm_040360, serA1 (dnm_048250), serA2 (dnm_078580).
2) 3-Phosphonooxypyruvate <=> O-Phospho-L-serine. O-Phospho-L-serine + 2-Oxoglutarate <=> 3-Phosphonooxypyruvate + L-Glutamate (R04173, EC 2.6.1.52). Catalysed by phosphoserine aminotransferase: serC (dnm_084670).
3) O-Phospho-L-serine => L-Serine. O-Phospho-L-serine + H2O <=> L-Serine + Orthophosphate (R00582, EC 3.1.3.3). Catalysed by phosphoserine / homoserine phosphotransferase: dnm_053380.

Reaction sequence 10:
1) Oxaloacetate + Acetyl-CoA => Citrate. Citrate + CoA <=> Acetyl-CoA + H2O + Oxaloacetate (R00351, EC 2.3.3.1, 2.3.3.5). Catalysed by citrate synthase: gltA1 (dnm_056360), gltA2 (dnm_062050).
2) Citrate => Isocitrate. Citrate <=> cis-Aconitate + H2O (R01325, EC 4.2.1.3). Catalysed by aconitate hydratase: acnA (dnm_086830). Then: Isocitrate <=> cis-Aconitate + H2O (R01900, EC 4.2.1.3). Catalysed by aconitate hydratase: acnA. Alternatively: Citrate <=> Isocitrate (R01324, EC 4.2.1.3). Catalysed by aconitate hydratase: acnA.
3) Isocitrate => 2-Oxoglutarate. Isocitrate + NADP+ <=> Oxalosuccinate + NADPH + H+ (R01899, EC 1.1.1.42). Catalysed by isocitrate dehydrogenase: icd (dnm_056460). Then: Oxalosuccinate <=> 2-Oxoglutarate + CO2 (R00268, EC 1.1.1.42). Catalysed by isocitrate dehydrogenase: icd. Alternatively: Isocitrate + NADP+ <=> 2-Oxoglutarate + CO2 + NADPH + H+ (R00267, EC 1.1.1.42). Catalysed by isocitrate dehydrogenase: icd.

Reaction sequence 11:
1) L-Glutamate => L-Glutamyl 5-phosphate. ATP + L-Glutamate <=> ADP + L-Glutamyl 5-phosphate (R00239, EC 2.7.2.11). Catalysed by glutamate 5-kinase: proB (dnm_075500).
2) L-Glutamyl 5-phosphate => L-Glutamate 5-semialdehyde. L-Glutamate 5-semialdehyde + Orthophosphate + NADP+ <=> L-Glutamyl 5-phosphate + NADPH + H+ (R03313, EC 1.2.1.41). Catalysed by glutamate-5-semialdehyde dehydrogenase: proA (dnm_048380).
3) L-Glutamate 5-semialdehyde => (S)-1-Pyrroline-5-carboxylate. L-Glutamate 5-semialdehyde <=> (S)-1-Pyrroline-5-carboxylate + H2O (R03314). Non-enzymatic.
4) (S)-1-Pyrroline-5-carboxylate => L-Proline. L-Proline + NADP+ <=> (S)-1-Pyrroline-5-carboxylate + NADPH + H+ (R01251, EC 1.5.1.2). Catalysed by pyrroline-5-carboxylate reductase: proC (dnm_086890).

Reaction sequence 12:
1) Carbamoyl phosphate + L-Ornithine => L-Citrulline. Carbamoyl phosphate + L-Ornithine <=> Orthophosphate + L-Citrulline (R01398, EC 2.1.3.3). Catalysed by ornithine carbamoyltransferase: argF (dnm_077320).
2) L-Citrulline + L-Aspartate => N-(L-Arginino)succinate. ATP + L-Citrulline + L-Aspartate <=> AMP + Diphosphate + N-(L-Arginino)succinate (R01954, EC 6.3.4.5). Catalysed by argininosuccinate synthase: argG (dnm_077310).
3) N-(L-Arginino)succinate => L-Arginine + Fumarate. N-(L-Arginino)succinate <=> Fumarate + L-Arginine (R01086, EC 4.3.2.1). Catalysed by argininosuccinate lyase: argH (dnm_046140).

Reaction sequence 13:
1) L-Serine => O-Acetyl-L-serine. L-Serine + Acetyl-CoA <=> O-Acetyl-L-serine + CoA (R00586, EC 2.3.1.30). Catalysed by serine O-acetyltransferase: cysE (dnm_062860), dnm_100020.
2) O-Acetyl-L-serine + Hydrogen sulfide => L-Cysteine. O-Acetyl-L-serine + Hydrogen sulfide <=> L-Cysteine + Acetate (R00897, EC 2.5.1.47). Catalysed by cysteine synthase: cysK (dnm_062870).

Reaction sequence 14 (genes listed for only part of it):
1) 5-Phospho-alpha-D-ribose 1-diphosphate => 1-(5-Phospho-D-ribosyl)-ATP. 1-(5-Phospho-D-ribosyl)-ATP + Diphosphate <=> ATP + 5-Phospho-alpha-D-ribose 1-diphosphate (R01071, EC 2.4.2.17). Catalysed by ATP phosphoribosyltransferase: hisG1 (dnm_073930), hisG2 (dnm_073940).
2) 1-(5-Phospho-D-ribosyl)-ATP => Phosphoribosyl-AMP. Reaction R04035. No gene is listed for this step.
3) Phosphoribosyl-AMP => 5-(5-Phospho-D-ribosylaminoformimino)-1-(5-phosphoribosyl)-imidazole-4-carboxamide. Phosphoribosyl-AMP + H2O <=> 5-(5-Phospho-D-ribosylaminoformimino)-1-(5-phosphoribosyl)-imidazole-4-carboxamide (R04037, EC 3.5.4.19). Catalysed by phosphoribosyl-AMP cyclohydrolase: dnm_047040.
4) 5-(5-Phospho-D-ribosylaminoformimino)-1-(5-phosphoribosyl)-imidazole-4-carboxamide <=> N-(5'-Phospho-D-1'-ribulosylformimino)-5-amino-1-(5''-phospho-D-ribosyl)-4-imidazolecarboxamide (R04640, EC 5.3.1.16). Catalysed by phosphoribosylformimino-5-aminoimidazole carboxamide ribotide isomerase: hisA (dnm_010610).
5) N-(5'-Phospho-D-1'-ribulosylformimino)-5-amino-1-(5''-phospho-D-ribosyl)-4-imidazolecarboxamide => D-erythro-1-(Imidazol-4-yl)glycerol 3-phosphate. N-(5'-Phospho-D-1'-ribulosylformimino)-5-amino-1-(5''-phospho-D-ribosyl)-4-imidazolecarboxamide + L-Glutamine <=> D-erythro-1-(Imidazol-4-yl)glycerol 3-phosphate + 1-(5'-Phosphoribosyl)-5-amino-4-imidazolecarboxamide + L-Glutamate (R04558, EC 4.3.2.10). Catalysed by imidazole glycerol-phosphate synthase subunit HisF: hisF1 (dnm_005130), hisF2 (dnm_079290), hisF3 (dnm_097010); imidazole glycerol-phosphate synthase subunit HisH: hisH1 (dnm_036830), hisH2 (dnm_097020).
6) D-erythro-1-(Imidazol-4-yl)glycerol 3-phosphate => 3-(Imidazol-4-yl)-2-oxopropyl phosphate. D-erythro-1-(Imidazol-4-yl)glycerol 3-phosphate <=> 3-(Imidazol-4-yl)-2-oxopropyl phosphate + H2O (R03457, EC 4.2.1.19). Catalysed by imidazoleglycerol-phosphate dehydratase: hisB (dnm_010600).
7) 3-(Imidazol-4-yl)-2-oxopropyl phosphate => L-Histidinol phosphate. L-Histidinol phosphate + 2-Oxoglutarate <=> 3-(Imidazol-4-yl)-2-oxopropyl phosphate + L-Glutamate (R03243, EC 2.6.1.9). Catalysed by histidinol-phosphate aminotransferase: hisC (dnm_058670).
8) L-Histidinol phosphate => L-Histidinol. L-Histidinol phosphate + H2O <=> L-Histidinol + Orthophosphate (R03013, EC 3.1.3.15). Catalysed by histidinol-phosphatase (PHP family): dnm_050900.
9) L-Histidinol => L-Histidinal. L-Histidinol + NAD+ <=> L-Histidinal + NADH + H+ (R03012, EC 1.1.1.23). Catalysed by histidinol dehydrogenase: hisD (dnm_084650).
10) L-Histidinal => L-Histidine. L-Histidinal + H2O + NAD+ <=> L-Histidine + NADH + H+ (R01163, EC 1.1.1.23). Catalysed by histidinol dehydrogenase: hisD.

Reaction sequence 15 (genes listed for only part of it):
1) Pyruvate => (R)-2-Methylmalate. Reaction R07399. No gene is listed for this step.
2) (R)-2-Methylmalate => 2-Methylmaleate. (R)-2-Methylmalate <=> 2-Methylmaleate + H2O (R03896, EC 4.2.1.35). Catalysed by 3-isopropylmalate/(R)-2-methylmalate dehydratase large subunit: leuC1 (dnm_036080), leuC2 (dnm_064560); 3-isopropylmalate/(R)-2-methylmalate dehydratase small subunit: leuD1 (dnm_036060), leuD2 (dnm_064550).
3) 2-Methylmaleate => D-erythro-3-Methylmalate. 2-Methylmaleate + H2O <=> D-erythro-3-Methylmalate (R03898, EC 4.2.1.35). Catalysed by 3-isopropylmalate/(R)-2-methylmalate dehydratase large subunit: leuC1, leuC2; 3-isopropylmalate/(R)-2-methylmalate dehydratase small subunit: leuD1, leuD2.
4) D-erythro-3-Methylmalate => 2-Oxobutanoate. 2-Oxobutanoate + CO2 + NADH + H+ <=> D-erythro-3-Methylmalate + NAD+ (R00994, EC 1.1.1.85). Catalysed by 3-isopropylmalate dehydrogenase: dnm_006180.

Reaction sequence 16 (genes listed for only part of it):
1) D-Ribulose 5-phosphate + Formaldehyde <=> D-arabino-Hex-3-ulose 6-phosphate. Reaction R05338. No gene is listed for this step.
2) D-arabino-Hex-3-ulose 6-phosphate <=> D-Fructose 6-phosphate. Reaction R05339. No gene is listed for this step.
3) D-Fructose 6-phosphate <=> D-Fructose 1,6-bisphosphate. ATP + D-Fructose 6-phosphate <=> ADP + D-Fructose 1,6-bisphosphate (R00756, EC 2.7.1.11). Catalysed by 6-phosphofructokinase 1: pfkA (dnm_076280).
4) D-Fructose 1,6-bisphosphate <=> D-Glyceraldehyde 3-phosphate. D-Fructose 1,6-bisphosphate <=> Glycerone phosphate + D-Glyceraldehyde 3-phosphate (R01068, EC 4.1.2.13). Catalysed by fructose-bisphosphate aldolase, class II: dnm_063300; fructose-bisphosphate aldolase / 2-amino-3,7-dideoxy-D-threo-hept-6-ulosonate synthase: aroA2 (dnm_037710), aroA' (dnm_078980).

Further reactions:
- N-Succinyl-2-L-amino-6-oxoheptanedioate => N-Succinyl-LL-2,6-diaminoheptanedioate. N-Succinyl-LL-2,6-diaminoheptanedioate + 2-Oxoglutarate <=> N-Succinyl-2-L-amino-6-oxoheptanedioate + L-Glutamate (R04475, EC 2.6.1.17). Catalysed by acetylornithine/N-succinyldiaminopimelate aminotransferase: argD.
- L-Cystathionine => L-Homocysteine. L-Cystathionine + H2O <=> L-Homocysteine + Ammonia + Pyruvate (R01286, EC 4.4.1.13). Catalysed by cysteine-S-conjugate beta-lyase: dnm_012350.
- L-Threonine => 2-Oxobutanoate. L-Threonine <=> 2-Oxobutanoate + Ammonia (R00996, EC 4.3.1.19). Catalysed by threonine dehydratase: ilvA (dnm_060420).
- L-Methionine => S-Adenosyl-L-methionine. Orthophosphate + Diphosphate + S-Adenosyl-L-methionine <=> ATP + L-Methionine + H2O (R00177, EC 2.5.1.6). Catalysed by S-adenosylmethionine synthetase: metK (dnm_041960).
- Chorismate <=> Prephenate (R01715, EC 5.4.99.5). Catalysed by chorismate mutase / prephenate dehydratase: pheA (dnm_037730).
- Prephenate => Phenylpyruvate. Prephenate <=> Phenylpyruvate + H2O + CO2 (R01373, EC 4.2.1.51). Catalysed by prephenate dehydratase: dnm_031240; chorismate mutase / prephenate dehydratase: pheA.
- Phenylpyruvate => L-Phenylalanine. L-Phenylalanine + 2-Oxoglutarate <=> Phenylpyruvate + L-Glutamate (R00694, EC 2.6.1.1, 2.6.1.9). Catalysed by aspartate aminotransferase: dnm_031220; histidinol-phosphate aminotransferase: hisC; aspartate aminotransferase: aspC (dnm_047440).
- 3-(4-Hydroxyphenyl)pyruvate => L-Tyrosine. L-Tyrosine + 2-Oxoglutarate <=> 3-(4-Hydroxyphenyl)pyruvate + L-Glutamate (R00734, EC 2.6.1.1, 2.6.1.9). Catalysed by aspartate aminotransferase: dnm_031220; histidinol-phosphate aminotransferase: hisC; aspartate aminotransferase: aspC.
- L-Arogenate => L-Phenylalanine. L-Arogenate <=> L-Phenylalanine + H2O + CO2 (R00691, EC 4.2.1.51). Catalysed by prephenate dehydratase: dnm_031240; chorismate mutase / prephenate dehydratase: pheA.
- D-Ribose 5-phosphate => 5-Phospho-alpha-D-ribose 1-diphosphate. ATP + D-Ribose 5-phosphate <=> AMP + 5-Phospho-alpha-D-ribose 1-diphosphate (R01049, EC 2.7.6.1). Catalysed by ribose-phosphate pyrophosphokinase: prs (dnm_078710).
- Pyruvate => Oxaloacetate. ATP + Pyruvate + HCO3- <=> ADP + Orthophosphate + Oxaloacetate (R00344, EC 6.4.1.1). Catalysed by pyruvate carboxylase subunit B: dnm_059070.
- 3-Methyl-2-oxobutanoic acid => alpha-Isopropylmalate. alpha-Isopropylmalate + CoA <=> Acetyl-CoA + 3-Methyl-2-oxobutanoic acid + H2O (R01213, EC 2.3.3.13). Catalysed by 2-isopropylmalate synthase: leuA (dnm_015080), cimA (dnm_015100).
- alpha-Isopropylmalate => (2R,3S)-3-Isopropylmalate. (2R,3S)-3-Isopropylmalate <=> alpha-Isopropylmalate (R10170, EC 4.2.1.33). Catalysed by 3-isopropylmalate/(R)-2-methylmalate dehydratase large subunit: leuC1, leuC2; 3-isopropylmalate/(R)-2-methylmalate dehydratase small subunit: leuD1, leuD2.
- (2R,3S)-3-Isopropylmalate => 4-Methyl-2-oxopentanoate. (2R,3S)-3-Isopropylmalate + NAD+ <=> 4-Methyl-2-oxopentanoate + CO2 + NADH + H+ (R10052, EC 1.1.1.85). Catalysed by 3-isopropylmalate dehydrogenase: dnm_006180.
- L-Aspartate <=> Oxaloacetate. L-Aspartate + 2-Oxoglutarate <=> Oxaloacetate + L-Glutamate (R00355, EC 2.6.1.1). Catalysed by aspartate aminotransferase: dnm_031220; aspartate aminotransferase: aspC.
- L-Aspartate => L-Asparagine. ATP + L-Aspartate + L-Glutamine + H2O <=> AMP + Diphosphate + L-Asparagine + L-Glutamate (R00578, EC 6.3.5.4). Catalysed by asparagine synthase (glutamine-hydrolysing): asnB1 (dnm_012070), asnB2 (dnm_016270), asnB3 (dnm_016290), dnm_073570, asnB4 (dnm_100060).
- L-Glutamate => L-Glutamine. ATP + L-Glutamate + Ammonia <=> ADP + Orthophosphate + L-Glutamine (R00253, EC 6.3.1.2). Catalysed by glutamine synthetase: dnm_070620, glnA (dnm_074730).
- L-Glutamine => L-Glutamate. 2 L-Glutamate + NADP+ <=> L-Glutamine + 2-Oxoglutarate + NADPH + H+ (R00114, EC 1.4.1.13). Catalysed by glutamate synthase (NADPH) large chain: dnm_087220; glutamate synthase (NADPH) small chain: dnm_073720.
- Glycine <=> L-Serine. 5,10-Methylenetetrahydrofolate + Glycine + H2O <=> Tetrahydrofolate + L-Serine (R00945, EC 2.1.2.1). Catalysed by glycine hydroxymethyltransferase: glyA (dnm_024180).
- L-Serine => Pyruvate. L-Serine <=> Pyruvate + Ammonia (R00220, EC 4.3.1.19). Catalysed by threonine dehydratase: ilvA.
- (S)-1-Pyrroline-5-carboxylate => L-Proline. L-Proline + NAD+ <=> (S)-1-Pyrroline-5-carboxylate + NADH + H+ (R01248, EC 1.5.1.2). Catalysed by pyrroline-5-carboxylate reductase: proC.
- O-Phospho-L-serine => L-Cysteine. O-Phospho-L-serine + Hydrogen sulfide <=> L-Cysteine + Orthophosphate (R07274, EC 2.5.1.47). Catalysed by cysteine synthase: cysK.
- L-Histidinol => L-Histidine. L-Histidinol + 2 NAD+ + H2O <=> L-Histidine + 2 NADH + 2 H+ (R01158, EC 1.1.1.23). Catalysed by histidinol dehydrogenase: hisD.
- L-Leucine <=> 4-Methyl-2-oxopentanoate. L-Leucine + 2-Oxoglutarate <=> 4-Methyl-2-oxopentanoate + L-Glutamate (R01090, EC 2.6.1.42). Catalysed by branched-chain amino acid aminotransferase: dnm_064100, ilvE.

The pathway described above: Biosynthesis of amino acids - Desulfonema magnum
KEGG pathway dmm01230
Class: Pathway map

This map presents a modular architecture of the biosynthesis pathways of twenty amino acids, which may be viewed as consisting of the core part and its extensions. The core part is the KEGG module for conversion of three-carbon compounds from glyceraldehyde-3P to pyruvate, together with the pathways around serine and glycine. This KEGG module is the most conserved one in the KEGG MODULE database and is found in almost all the completely sequenced genomes. The extensions are the pathways containing the reaction modules RM001, RM033, RM032, and RM002 for biosynthesis of branched-chain amino acids (left) and basic amino acids (bottom), and the pathways for biosynthesis of histidine and aromatic amino acids (top right). It is interesting to note that the so-called essential amino acids that cannot be synthesized in human and other organisms generally appear in these extensions. Furthermore, the bottom extension of basic amino acids appears to be most divergent containing multiple pathways for lysine biosynthesis and multiple gene sets for arginine biosynthesis.

Modules complete in this genome:
- Lysine biosynthesis, DAP aminotransferase pathway, aspartate => lysine (M00527)
- Valine/isoleucine biosynthesis, pyruvate => valine / 2-oxobutanoate => isoleucine (M00019)
- Serine biosynthesis, glycerate-3P => serine (M00020)
- Cysteine biosynthesis, serine => cysteine (M00021)
- Shikimate pathway, phosphoenolpyruvate + erythrose-4P => chorismate (M00022)
- Tryptophan biosynthesis, chorismate => tryptophan (M00023)
- Ornithine biosynthesis, glutamate => ornithine (M00028)
- Citrate cycle, first carbon oxidation, oxaloacetate => 2-oxoglutarate (M00010)
- Glycolysis, core module involving three-carbon compounds (M00002)
- PRPP biosynthesis, ribose-5P => PRPP (M00005)
- Pentose phosphate pathway, non-oxidative phase, fructose-6P => ribose-5P (M00007)
- Proline biosynthesis, glutamate => proline (M00015)
- Threonine biosynthesis, aspartate => homoserine => threonine (M00018)
- Isoleucine biosynthesis, threonine => 2-oxobutanoate => isoleucine (M00570)
- Leucine biosynthesis, 2-oxoisovalerate => 2-oxoisocaproate (M00432)
- Arginine biosynthesis, ornithine => arginine (M00844)
